1310.5 (emmamglass/ProbioticsAndWomensHealth): Reactions with no subsystem
Organism: Streptococcus sobrinus
94 reactions and 90 genes.
The model names genes by KEGG entries, such as ssob:DK181_07750. These are probably homologs, not this organism's own genes.

1. Acylphosphatase (rxn34191_c), EC 3.6.1.7
   1,3-Bisphospho-D-glycerate + H2O -> 3-Phosphoglycerate + Phosphate + H+  (cytosol)
   Genes: ssob:DK181_07750

2. NADH:(quinone-acceptor) oxidoreductase (rxn06429_c), EC 1.6.5.2
   Vitamin K + NADH + H+ <-> Reduced Vitamin K + NAD  (cytosol)
   Genes: ssob:DK181_09250 or lgl:AO203_08005 or ssob:DK181_02440 or asip:AQUSIP_00490 or ssob:DK181_07260

3. dTDPglucose 4-epimerase (rxn32605_c), EC 5.1.3.2
   dTDPglucose <-> dTDP-galactose  (cytosol)
   Genes: ssob:DK181_06650 or mtu:Rv0806c

4. 4-(phosphonooxy)threonine:NAD oxidoreductase (rxn11663_c), EC 1.1.1.262
   NAD + 4-(Phosphonooxy)-threonine -> NADH + CO2 + 3-Amino-2-oxopropyl phosphate  (cytosol)
   Genes: btrm:SAMEA390648703726 or rhj:HZY79_12550

5. rxn03282 (rxn03282_c), EC 1.1.1.1
   5beta-Cholestane-3alpha,7alpha,26-triol + NAD <-> 3alpha,7alpha-Dihydroxy-5beta-cholestan-26-al + NADH + H+  (cytosol)
   Genes: lpt:zj316_0295 or smu:SMU_1867c

6. 3alpha,7alpha-Dihydroxy-5beta-cholestan-26-al:NAD+ oxidoreductase (rxn33557_c), EC 1.2.1.3
   H2O + NAD + 3alpha,7alpha-Dihydroxy-5beta-cholestan-26-al <-> 3alpha,7alpha-Dihydroxy-5beta-cholestanate + NADH + 2 H+  (cytosol)
   Genes: sld:T261_0279

7. 3'(2'),5'-BISPHOSPHATE-NUCLEOTIDASE-RXN (rxn32810_c), EC 3.1.3.7
   Adenosine 3-5-bisphosphate + H2O -> Phosphate + AMP  (cytosol)
   Genes: ssg:Selsp_1150 or kst:KSMBR1_2007 or roc:HF520_08895 or ssob:DK181_03650 or dat:HRM2_10850

8. Hydrogen Sulfide Nadp Oxidoreductase (rxn31408_c)
   H2S + 3 H2O + NADP <-> Sulfite + NADPH + 5 H+  (cytosol)
   Genes: rpy:Y013_16395 or rpc:RPC_0660

9. O3-Acetyl-L-serine acetate-lyase (adding hydrogen sulfide) (rxn33241_c), EC 2.5.1.47, 2.5.1.49
   H2S2O3 + O-Acetyl-L-serine + trdrd <-> L-Cysteine + Acetate + H+ + Sulfite + trdox  (cytosol)
   Genes: ssob:DK181_08865 or ssob:DK181_04215 or mbry:B1812_01580

10. O-Succinylhomoserine (Thiol)-Lyase (rxn32907_c), EC 2.5.1.48
   L-Cysteine + O-Succinyl-L-homoserine -> Cystathionine + Succinate + H+  (cytosol)
   Genes: ssob:DK181_08610

11. rxn45777_c
   O2 + 2-Oxoglutarate + L-Methionine <-> CO2 + Succinate + L-Methionine S-oxide  (cytosol)

12. Protein biosynthesis (protein_rxn)
   0.5 L-Alanine + 0.25 L-Arginine + 0.5 L-Asparagine + 0.5 L-Aspartate + 0.05 L-Cysteine + 0.25 L-Glutamine + 0.5 L-Glutamate + 0.5 Glycine + 0.05 L-Histidine + 0.5 L-Isoleucine + 0.5 L-Leucine + 0.5 L-Lysine + 0.25 L-Methionine + 0.5 L-Phenylalanine + 0.25 L-Proline + 0.5 L-Serine + 0.5 L-Threonine + 0.05 L-Tryptophan + 0.25 L-Tyrosine + 0.5 L-Valine + H2O + 20 ATP -> Protein biosynthesis + 20 ADP + 20 Phosphate  (cytosol)

13. Biomass Reaction (biomass_GmNeg)
   0.4 Protein biosynthesis + 0.15 RNA transcription + 0.05 DNA replication + 0.05 Lipid + 0.2 Cofactor Pool + 20 H2O + 20 ATP -> Biomass + 20 ADP + 20 Phosphate  (cytosol)

14. Monocarboxylic acid amide amidohydrolase (rxn06522_c), EC 3.5.1.4
   Monocarboxylic acid amide + H2O <-> Carboxylic acid + NH3  (cytosol)
   Genes: fbt:D770_25305 or lagg:B0E33_10030

15. 6-Phospho-Beta-D-Glucosyl-(1->4)-D-Glucose 6-Phosphoglucohydrolase (rxn15078_c), EC 3.2.1.86
   cellobiose 6-phoshate + H2O <-> beta-D-Glucose + beta-D-Glucose 6-phosphate  (cytosol)
   Genes: sof:NCTC11214_02786 or ssob:DK181_05270 or ppq:PPSQR21_041990 or ssob:DK181_04990

16. Pled (rxn26310_c), EC 2.7.7.65
   2 GTP <-> cdiGMP + 2 PPi + 2 H+  (cytosol)
   Genes: gtl:EP073_05690 or tjr:TherJR_1765 or asoc:CB4_03438 or ctm:Cabther_A2208 or kst:KSMBR1_1896 or dwd:DSCW_56680

17. ATP:adenylylsulfate 3'-phosphotransferase (rxn03372_c), EC 2.7.1.25
   Adenylylselenate + ATP <-> 3'-Phosphoadenylylselenate + ADP + H+  (cytosol)
   Genes: fer:FNB15_04195 or bvl:BF3285c1_0489 or gur:Gura_3828 or rpe:RPE_1761 or ctyk:CTK_C12920

18. Aconitate Hydratase, Glyoxysome (rxn35518_c), EC 4.2.1.3
   Citrate <-> Isocitrate  (cytosol)
   Genes: ssob:DK181_02520

19. N-Acetylmuramoyl-Ala amidohydrolase (rxn02875_c), EC 3.5.1.28
   N-Acetylmuramoyl-Ala + H2O <-> N-Acetyl-D-muramoate + L-Alanine  (cytosol)
   Genes: aoe:Clos_2439 or aun:AWM73_00700 or stc:str2006 or stk:STP_0535 or scg:SCI_1345 or ssr:SALIVB_1124 or ssob:DK181_08325 or cdj:BFC22_03470 or dpm:FNV33_04275

20. (S)-2-Aceto-2-hydroxybutanoate pyruvate-lyase (carboxylating) (rxn31792_c), EC 2.2.1.6
   2-Oxobutyrate + 2-Hydroxyethyl-ThPP <-> TPP + 2-Aceto-2-hydroxybutanoate  (cytosol)
   Genes: ssob:DK181_01080 or ssob:DK181_04290 or ssob:DK181_01075

21. (S)-2-Acetolactate pyruvate-lyase (carboxylating) (rxn34626_c), EC 2.2.1.6
   Pyruvate + 2-Hydroxyethyl-ThPP <-> TPP + (2S)-2-hydroxy-2-methyl-3-oxobutanoate  (cytosol)
   Genes: ssob:DK181_01080 or ssob:DK181_04290 or ssob:DK181_01075

22. 2-Acetolactate pyruvate-lyase (carboxylating) (rxn33391_c), EC 2.2.1.6
   Pyruvate + 2-Hydroxyethyl-ThPP <-> TPP + ALCTT  (cytosol)
   Genes: ssob:DK181_01080 or ssob:DK181_04290 or ssob:DK181_01075

23. glutathione-disulfide reductase (rxn34789_c), EC 1.8.1.7
   NADH + H+ + Oxidized glutathione <-> NAD + 2 GSH  (cytosol)
   Genes: ssob:DK181_04845 or llm:llmg_2331

24. Reduced-Riboflavin:Nad+ Oxidoreductase (rxn08521_c), EC 1.5.1.30, 1.5.1.41
   NADH + 2 H+ + Riboflavin <-> Reduced riboflavin + NAD  (cytosol)
   Genes: ldb:Ldb2060 or lpw:LpgJCM5343_16820

25. Fadh2:Nad+ Oxidoreductase (rxn08458_c), EC 1.5.1.37
   NADH + FAD + H+ <-> NAD + FADH2  (cytosol)
   Genes: ldb:Ldb2060 or lpw:LpgJCM5343_16820

26. (5-L-Glutamyl)-Peptide:Se-Methylselenocysteine 5-Glutamyltransferase (rxn06817_c), EC 2.3.2.2
   Se-Methylselenocysteine + (5-L-Glutamyl)-peptide <-> 5-L-Glutamyl-Se-methylselenocysteine + Peptide  (cytosol)
   Genes: hpaz:K756_11830

27. gamma-glutamyltranspeptidase family protein (rxn31675_c), EC 2.3.2.2
   Leukotriene C4 + H2O <-> LTD4 + 2-Aminoglutaric acid  (cytosol)
   Genes: hpaz:K756_11830

28. Gamma Glutamyl Beta Aminopropiononitrile Amidohydrolase (rxn31443_c)
   2-Aminoglutaric acid + H+ + L-3-Cyanoalanine -> gamma-Glutamyl-3-aminopropiononitrile + H2O + CO2  (cytosol)
   Genes: hpaz:K756_11830

29. Cyanoglycoside glucohydrolase (rxn32425_c), EC 3.2.1.21
   Cyanoglycoside + H2O <-> Cyanohydrin + D-Glucose  (cytosol)
   Genes: noa:BKM31_32915 or now:GBF35_11770 or xhy:FZ025_16700

30. B-Galactosidase (rxn29965_c), EC 3.2.1.108, 3.2.1.23
   Galactose + D-Glucose -> LACT + H2O  (cytosol)
   Genes: lrs:PX52LOC_03356

31. tRNA-guanine:queuine tRNA-ribosyltransferase (rxn06485_c), EC 2.4.2.29
   Base Q + tRNA guanine <-> tRNA queuine + Guanine  (cytosol)
   Genes: ssob:DK181_09480 or psf:PSE_3210

32. ATP:N-acetyl-D-glucosamine 1-phosphotransferase (rxn15882_c), EC 2.7.1.162
   N-Acetyl-beta-D-glucosamine + ATP <-> 2-acetamido-2-deoxy-1-O-phosphonato-alpha-D-glucopyranose + ADP + H+  (cytosol)
   Genes: sgn:SGRA_0649

33. Purine-Nucleoside:Phosphate Ribosyltransferase (rxn01684_c), EC 2.4.2.1
   Purine + Ribose 1-phosphate -> Nebularine + Phosphate  (cytosol)
   Genes: ssob:DK181_03865 or apv:Apar_0977 or ssob:DK181_03850

34. 4-Carboxy-4-hydroxy-2-oxoadipate hydro-lyase (rxn03272_c), EC 4.2.1.80
   4-Carboxy-4-hydroxy-2-oxoadipate <-> 4-Carboxy-2-oxo-3-hexenedioate + H2O  (cytosol)
   Genes: ebw:BWG_0239

35. [enzyme]-S-sulfanylcysteine:tRNA-uridine sulfurtransferase(ATP-hydrolysing) (rxn14132_c), EC 2.8.1.4
   tRNA uridine + C15812 + ATP <-> tRNA containing s2U + C15811 + PPi + AMP  (cytosol)
   Genes: ssob:DK181_10365

36. Os03g0599800 protein (rxn21936_c), EC 5.4.99.30
   UDP-L-arabinofuranose <-> UDP-L-arabinose  (cytosol)
   Genes: ssob:DK181_05665

37. Dihydrolipoamide Dehydrogenase (rxn38078_c), EC 1.8.1.4
   NAD + Dihydrolipoamide <-> NADH + H+ + Lipoamide  (cytosol)
   Genes: ssob:DK181_07155

38. PYRUVATEDECARB-RXN (rxn38276_c), EC 1.2.4.1
   Lipoamide + Pyruvate + H+ -> CO2 + S-Acetyldihydrolipoamide  (cytosol)
   Genes: ssob:DK181_07170 or ssob:DK181_07165

39. 3-Methyl-2-Oxobutanoate:Lipoamide Oxidoreductase(Decarboxylating And Acceptor-2-Methylpropanoylating) (rxn30541_c), EC 1.2.4.4
   H+ + 3-Methyl-2-oxobutanoate + Lipoamide -> S-(2-Methylpropionyl)-dihydrolipoamide + CO2  (cytosol)
   Genes: sta:STHERM_c19760

40. 2-oxoisovalerate dehydrogenase, putative / 3-methyl-2-oxobutanoate dehydrogenase, putative / branched-chain alpha-keto acid dehydrogenase E1 alpha subunit, putative (rxn31250_c), EC 1.2.4.4
   2-Oxo-3-methylvalerate + H+ + Lipoamide <-> S-(2-Methylbutanoyl)-dihydrolipoamide + CO2  (cytosol)
   Genes: sta:STHERM_c19760

41. 2-Propyn-1-al:NAD+ oxidoreductase (rxn32956_c), EC 1.2.1.3
   2-Propyn-1-al + H2O + NAD <-> Propynoate + NADH + 2 H+  (cytosol)
   Genes: sld:T261_0279

42. 2-dehydro-L-idonate:NADP+ 5-oxidoreductase (rxn15833_c), EC 1.1.1.274
   2-Dehydro-D-galactonate + NADP <-> 2,5-diketo-D-gluconate + NADPH + H+  (cytosol)
   Genes: ssob:DK181_00865

43. Histidinol dehydrogenase (rxn28381_c), EC 1.1.1.23
   H2O + 2 NAD + L-Histidinol <-> 2 NADH + 3 H+ + L-Histidine  (cytosol)
   Genes: ssob:DK181_04440

44. Alpha-Amylase, Amy3, Putative / 1,4-Alpha-D-Glucan Glucanohydrolase, Putative (rxn31228_c), EC 3.2.1.1
   Starch <-> Dextrin  (cytosol)
   Genes: ssob:DK181_08395

45. Fructokinase (rxn33497_c), EC 2.7.1.1, 2.7.1.4
   ATP + D-Fructose <-> ADP + H+ + D-fructose-6-phosphate  (cytosol)
   Genes: ssob:DK181_02145

46. Udp-N-Acetyl-D-Galactosamine:D-Glucuronyl-N-Acetyl-1,3-Beta-D-Galactosaminylproteoglycan Beta-1,4-N-Acetylgalactosaminyltransferase (rxn06741_c), EC 2.4.1.175
   D-Glucuronyl-N-acetyl-1,3-beta-D-galactosaminylproteoglycan + UDP-N-acetyl-D-galactosamine <-> N-Acetyl-beta-D-galactosaminyl-1,4-beta-D-glucuronyl-N-acetyl-1,3- beta-D-galactosaminylproteoglycan + UDP  (cytosol)
   Genes: ifl:C1H71_08995

47. Alpha-D-Glucuronate:N-Acetyl-Beta-D-Galactosaminyl-(1->4)-Beta-D-Glucuronosyl-Proteoglycan 3-Beta-Glucuronosyltransferase (rxn07241_c), EC 2.4.1.226
   N-Acetyl-beta-D-galactosaminyl-(1->4)-beta-D- glucuronosylproteoglycan + UDPglucuronate <-> beta-D-Glucuronosyl-(1->3)-N-acetyl-beta-D-galactosaminyl-(1->4)- beta-D-glucuronosylproteoglycan + UDP  (cytosol)
   Genes: ifl:C1H71_08995

48. CTP:tRNA cytidylyltransferase (rxn16221_c), EC 2.7.7.72
   tRNA with a 3' cytidine + CTP <-> tRNA with a 3' CC + PPi + H+  (cytosol)
   Genes: ssob:DK181_05015

49. ATP:tRNA adenylyltransferase (rxn16223_c), EC 2.7.7.72
   tRNA with a 3' CC + ATP <-> tRNA with a 3' CCA end + PPi + H+  (cytosol)
   Genes: ssob:DK181_05015

50. Udp-Glucose:1,2-Diacyl-3-O-(Alpha-D-Glucopyranosyl)-Sn-Glycerol (1->2) Glucosyltransferase (rxn06869_c), EC 2.4.1.208
   1,2-Diacyl-3-O-(alpha-D-glucopyranosyl)-sn-glycerol + UDP-glucose <-> Glcalpha1->2Glcalpha1->3acyl2Gro + UDP  (cytosol)
   Genes: ssob:DK181_08380

51. Atp:L-Selenomethione S-Adenosyltransferase (rxn03264_c), EC 2.5.1.6
   H2O + ATP + Selenomethionine <-> Se-Adenosylselenomethionine + Phosphate + PPi + H+  (cytosol)
   Genes: ssob:DK181_04675

52. Acetaldehyde oxime hydro-lyase (rxn02030_c), EC 4.99.1.5
   Aldoxime <-> H2O + R-CN  (cytosol)
   Genes: noh:G5V57_16060

53. UDP-glucose:ditrans,octacis-undecaprenyl-phosphate glucose phosphotransferase (rxn16485_c), EC 2.7.8.31
   (2Z,6Z,10Z,14Z,18Z,22Z,26Z,30Z,34E,38E)-3,7,11,15,19,23,27,31,35,39,43-undecamethyltetratetraconta-2,6,10,14,18,22,26,30,34,38,42-undecaen-1-yl phosphate + UDP-glucose <-> alpha-D-Glucopyranosyl-diphospho-ditrans,octacis-undecaprenol + UMP  (cytosol)
   Genes: bvu:BVU_2406

54. stearoyl-CoA desaturase (n-C18:0CoA -> n-C18:1CoA) (rxn09458_c)
   NADPH + O2 + 2 H+ + strcoa <-> Octadecenoyl-CoA + 2 H2O + NADP  (cytosol)

55. Fatty acid oxidation (double bond on even num. carbon), peroxisomal (rxn09468_c)
   8 H2O + 8 NAD + NADPH + 8 O2 + 8 CoA + Octadecenoyl-CoA <-> 8 NADH + NADP + 9 Acetyl-CoA + 8 H2O2 + 8 H+  (cytosol)

56. acetyl-CoA:phosphinothricin N-acetyltransferase (rxn15875_c), EC 2.3.1.183
   L-2-Amino-4-(hydroxymethylphosphinyl)butanoate + Acetyl-CoA <-> N-Acetylphinothricin + CoA + H+  (cytosol)
   Genes: sxi:SXIM_43020

57. Acetyl-Coa Carboxylase (Biotin-Dependent) (rxn34705_c), EC 6.4.1.2
   Carboxybiotin-carboxyl-carrier protein + Acetyl-CoA <-> Malonyl-CoA + Holo-[carboxylase]  (cytosol)
   Genes: ssob:DK181_09275 or ssob:DK181_09270

58. biotin carboxylase (rxn34708_c), EC 6.3.4.14
   ATP + H2CO3 + Holo-[carboxylase] <-> ADP + Phosphate + H+ + Carboxybiotin-carboxyl-carrier protein  (cytosol)
   Genes: ssob:DK181_09280

59. fatty acid oxidation (double bonds on even num. carbon), peroxisomal (rxn09472_c)
   Tetradecenoyl-CoA + 6 H2O + 6 NAD + NADPH + 6 O2 + 6 CoA <-> 6 NADH + NADP + 7 Acetyl-CoA + 6 H2O2 + 6 H+  (cytosol)

60. Cofactor Pool (cofactor_rxn)
   0.005 Mn2+ + 0.005 Mg + 0.005 Ca2+ + 0.005 Fe2+ + 0.005 BIOT + 0.005 PAN + 0.005 Pyridoxol + 0.005 Folate + 0.005 Nicotinamide + 0.005 ABEE + 0.005 Riboflavin + 0.005 Thiamin + 0.005 Co2+ + 0.005 Na+ + 0.005 K+ + 0.005 Cl- + 0.005 Acetyl-CoA + 0.0005 CoA + 0.0005 FAD + 0.005 NAD + 0.005 NADH + 0.005 NADP + 0.005 NADPH + 0.005 ATP + 0.005 ADP + 0.5 Phosphate + 0.005 PPi + 0.005 GTP + 0.005 GDP -> Cofactor Pool  (cytosol)

61. Fatty acid oxidation (double bond on even num. carbon), peroxisomal (rxn09470_c)
   7 H2O + 7 NAD + NADPH + 7 O2 + 7 CoA + Hexadecenoyl-CoA <-> 7 NADH + NADP + 8 Acetyl-CoA + 7 H2O2 + 7 H+  (cytosol)

62. myristoyl-UDP-glucosyltransferase (monoglucosyl) (rxn10281_c)
   1,2-Diacyl-sn-glycerol ditetradecanoyl + UDP-glucose <-> UDP + Monoglucosyl-1,2 dimyristoylglycerol  (cytosol)

63. myristoyl-UDP-glucosyltransferase (diglucosyl) (rxn10272_c)
   Monoglucosyl-1,2 dimyristoylglycerol + UDP-glucose <-> Diglucosyl-1,2 dimyristoylglycerol + UDP  (cytosol)

64. Lipid composition (lipid_rxn)
   0.005 Phosphatidylglycerophosphate ditetradecanoyl + 0.005 Phosphatidylglycerophosphate dihexadecanoyl + 0.005 Phosphatidylglycerol dioctadecanoyl + 0.005 Diglucosyl-1,2 dipalmitoylglycerol + 0.005 Diglucosyl-1,2 dimyristoylglycerol + 0.005 Monoglucosyl-1,2 dipalmitoylglycerol + 0.005 Monoglucosyl-1,2 dimyristoylglycerol -> Lipid  (cytosol)

65. CDP-Diacylglycerol pyrophostatase (n-C16:0) (rxn08202_c), EC 3.6.1.26
   CDP-1,2-dihexadecanoylglycerol + H2O <-> 1,2-dihexadecanoyl-sn-glycerol 3-phosphate + CMP + H+  (cytosol)

66. Phospholipase A1 (phosphatidate, n-C16:0) (periplasm) (rxn09126_c), EC 3.1.1.32
   H2O + 1,2-dihexadecanoyl-sn-glycerol 3-phosphate <-> H+ + Palmitate + 2-hexadecanoyl-sn-glycerol 3-phosphate  (cytosol)

67. Lysophospholipase L2 (2-acylglycerophosphotidate, n-C16:0) (rxn08820_c), EC 3.1.1.5
   2-hexadecanoyl-sn-glycerol 3-phosphate + H2O <-> 2 H+ + Glycerol-3-phosphate + Palmitate  (cytosol)

68. Phosphatidylglycerol synthase (n-C16:0) (rxn09111_c), EC 2.7.8.5
   CDP-1,2-dihexadecanoylglycerol + Glycerol-3-phosphate <-> Phosphatidylglycerophosphate dihexadecanoyl + CMP  (cytosol)

69. Phosphatidylglycerol synthase (n-C14:0) (rxn09109_c), EC 2.7.8.5
   CDP-1,2-ditetradecanoylglycerol + Glycerol-3-phosphate <-> Phosphatidylglycerophosphate ditetradecanoyl + CMP  (cytosol)

70. myristoyl-glycerol-3-phosphate O-acyltransferase (rxn10203_c), EC 2.3.1.15
   Glycerol-3-phosphate + Myristoyl-CoA <-> CoA + 1-tetradecanoyl-sn-glycerol 3-phosphate  (cytosol)

71. myristoyl-1-acylglycerol-3-phosphate O-acyltransferase (rxn10212_c), EC 2.3.1.51
   1-tetradecanoyl-sn-glycerol 3-phosphate + H+ + Myristoyl-CoA <-> 1,2-ditetradecanoyl-sn-glycerol 3-phosphate + CoA  (cytosol)

72. diacylglycerol kinase (n-C14:0) (rxn08295_c), EC 2.7.1.107
   ATP + 1,2-Diacyl-sn-glycerol ditetradecanoyl <-> ADP + 1,2-ditetradecanoyl-sn-glycerol 3-phosphate  (cytosol)

73. CDP-Diacylglycerol pyrophostatase (n-C14:0) (rxn08200_c), EC 3.6.1.26
   CDP-1,2-ditetradecanoylglycerol + H2O <-> CMP + H+ + 1,2-ditetradecanoyl-sn-glycerol 3-phosphate  (cytosol)

74. Lysophospholipase L1 (2-acylglycerophosphotidate, n-C18:0) (periplasm) (rxn08801_c), EC 3.1.1.5
   1-octadecanoyl-sn-glycerol 3-phosphate + H2O <-> H+ + Glycerol-3-phosphate + ocdca  (cytosol)

75. sn-Glycerol-3-phosphate:D-glucose 6-phosphotransferase (rxn15079_c), EC 2.7.1.142
   Glycerol-3-phosphate + ALPHA-D-GLUCOSE <-> Glycerol + 6-O-phosphonato-alpha-D-glucopyranose  (cytosol)

76. cardiolipin synthase (periplasmic, n-C18:0) (rxn08231_c)
   2 Phosphatidylglycerol dioctadecanoyl <-> cardiolipin tetraoctadecanoyl + Glycerol  (cytosol)

77. cardiolipin hydrolase (periplasm, n-C18:0) (rxn08224_c)
   cardiolipin tetraoctadecanoyl + H2O <-> 1,2-dioctadecanoyl-sn-glycerol 3-phosphate + Phosphatidylglycerol dioctadecanoyl  (cytosol)

78. Phospholipase A2 (phosphatidate, n-C18:0) (periplasm) (rxn09149_c), EC 3.1.1.4
   H2O + 1,2-dioctadecanoyl-sn-glycerol 3-phosphate <-> 2 H+ + ocdca + 1-octadecanoyl-sn-glycerol 3-phosphate  (cytosol)

79. diacylglycerol kinase (n-C16:0) (rxn34879_c), EC 2.7.1.107
   ATP + 1,2-Diacyl-sn-glycerol dihexadecanoyl <-> ADP + 1,2-dihexadecanoyl-sn-glycerol 3-phosphate  (cytosol)

80. Sodium Pump (rxn18910_c), EC 3.6.3.9, 7.2.2.l
   2 K+ [extracellular] + H2O [extracellular] + ATP [cytosol] + 3 Na+ [extracellular] <-> 2 K+ [cytosol] + ADP [cytosol] + Phosphate [cytosol] + H+ [cytosol] + 3 Na+ [cytosol]

81. DNA replication (dna_rxn)
   dATP + 0.5 dCTP + TTP + 0.5 dGTP + 4 ATP + H2O -> DNA replication + 4 ADP + 4 Phosphate + PPi  (cytosol)

82. protoporphyrinogen oxidase anaerobic (rxn13893_c)
   ProtoporphyrinogenIX <-> Protoporphyrin + 6 H+  (cytosol)

83. Protoporphyrinogen oxidase (rxn28460_c), EC 1.3.3.4
   3 O2 + 6 H+ + ProtoporphyrinogenIX <-> 6 H2O + Protoporphyrin  (cytosol)

84. Hydrogen selenide:NADP+ oxidoreductase (rxn06418_c), EC 1.8.1.2
   3 H2O + 3 NADPH + Selenide <-> 3 NADP + 10 H+ + Selenite  (cytosol)

85. Myristicoyl-CoA desaturase (n-C14:0CoA -> n-C14:1CoA) (rxn09460_c)
   NADPH + O2 + 2 H+ + Myristoyl-CoA <-> 2 H2O + NADP + Tetradecenoyl-CoA  (cytosol)

86. Palmitoyl-CoA desaturase (n-C16:0CoA -> n-C16:1CoA) (rxn09459_c)
   NADPH + O2 + 2 H+ + Palmitoyl-CoA <-> Hexadecenoyl-CoA + 2 H2O + NADP  (cytosol)

87. palmitoyl-UDP-glucosyltransferase (monoglucosyl) (rxn10280_c)
   1,2-Diacyl-sn-glycerol dihexadecanoyl + UDP-glucose <-> Monoglucosyl-1,2 dipalmitoylglycerol + UDP  (cytosol)

88. palmitoyl-UDP-glucosyltransferase (diglucosyl) (rxn10271_c)
   UDP-glucose + Monoglucosyl-1,2 dipalmitoylglycerol <-> Diglucosyl-1,2 dipalmitoylglycerol + UDP  (cytosol)

89. para-aminobenzoate synthetase component II (rxn11258_c)
   L-Glutamine + Chorismate -> Pyruvate + L-Glutamate + H+ + ABEE  (cytosol)

90. Glycine/Sarcosine/Dimethylglycine N-Methyltransferase (rxn23650_c), EC 2.1.1.162
   3 S-Adenosyl-L-methionine + Glycine <-> BET + 3 S-Adenosyl-homocysteine + 3 H+  (cytosol)

91. choline oxidase (rxn11744_c), EC 1.1.3.17
   H2O + 2 O2 + Choline -> 2 H2O2 + H+ + BET  (cytosol)

92. RNA transcription (rna_rxn)
   0.5 CTP + 0.5 UTP + 2 ATP + 0.5 GTP + H2O -> RNA transcription + 2 ADP + 2 Phosphate + PPi  (cytosol)

93. rxn41598_c, EC 1.18.6.2
   N2 + 40 H2O + 40 ATP + 12 Reduced-ferredoxins <-> 3 H2 + 40 ADP + 40 Phosphate + 2 NH3 + 26 H+ + 12 Oxidized-ferredoxins  (cytosol)

94. rxn40643_c, EC 1.14.14.47
   4 O2 + 2 L-Arginine + 4 H+ + 3 Reduced-flavodoxins <-> 2 NO + 4 H2O + 2 Citrulline + 3 Oxidized-flavodoxins  (cytosol)

Genes: ssob:DK181_07750, sxi:SXIM_43020, ssob:DK181_09250, lgl:AO203_08005, ssob:DK181_02440, asip:AQUSIP_00490, ssob:DK181_07260, ssob:DK181_06650, mtu:Rv0806c, btrm:SAMEA390648703726, rhj:HZY79_12550, lpt:zj316_0295, smu:SMU_1867c, ssg:Selsp_1150, kst:KSMBR1_2007, roc:HF520_08895, ssob:DK181_03650, dat:HRM2_10850, rpy:Y013_16395, rpc:RPC_0660, fbt:D770_25305, lagg:B0E33_10030, ssob:DK181_07170, ssob:DK181_07165, ssob:DK181_08865, ssob:DK181_04215, mbry:B1812_01580, sof:NCTC11214_02786, ssob:DK181_05270, ppq:PPSQR21_041990, ssob:DK181_04990, gtl:EP073_05690, tjr:TherJR_1765, asoc:CB4_03438, ctm:Cabther_A2208, kst:KSMBR1_1896, dwd:DSCW_56680, fer:FNB15_04195, bvl:BF3285c1_0489, gur:Gura_3828, rpe:RPE_1761, ctyk:CTK_C12920, ssob:DK181_02520, aoe:Clos_2439, aun:AWM73_00700, stc:str2006, stk:STP_0535, scg:SCI_1345, ssr:SALIVB_1124, ssob:DK181_08325, cdj:BFC22_03470, dpm:FNV33_04275, ssob:DK181_01080, ssob:DK181_04290, ssob:DK181_01075, ssob:DK181_09275, ssob:DK181_09270, ssob:DK181_04845, llm:llmg_2331, ldb:Ldb2060, lpw:LpgJCM5343_16820, hpaz:K756_11830, noa:BKM31_32915, now:GBF35_11770, xhy:FZ025_16700, ssob:DK181_09480, psf:PSE_3210, sgn:SGRA_0649, ssob:DK181_03865, apv:Apar_0977, ssob:DK181_03850, ssob:DK181_08610, ebw:BWG_0239, ssob:DK181_10365, ssob:DK181_05665, ssob:DK181_07155, sld:T261_0279, ssob:DK181_00865, ssob:DK181_04440, ssob:DK181_09280, ssob:DK181_08395, ssob:DK181_02145, ifl:C1H71_08995, ssob:DK181_05015, ssob:DK181_08380, lrs:PX52LOC_03356, sta:STHERM_c19760, ssob:DK181_04675, noh:G5V57_16060, bvu:BVU_2406